Ascorbate and aldarate metabolism in Gordonia terrae
Subsystem of KBase model GCF_001698225.1, a genome-scale metabolic model of Gordonia terrae. It holds 5 reactions and 3 genes.
The model file names no subsystems; reactions are grouped by the subsystem or pathway that their identifiers have in BiGG, VMH, KEGG or MetaCyc, so a group may be only a fragment of its pathway.

reaction | equation | compartment | EC | gene rule | PMID
rxn02279_c0: L-gulono-1,4-lactone:oxygen 2-oxidoreductase | O2 + L-Gulonolactone → H2O2 + L-xylo-Hexulonolactone | cytosol | 1.1.3.8 | BCM27_RS07050 | -
rxn00449_c0: rxn00449 | L-Ascorbate + H+ ⇌ L-xylo-Hexulonolactone | cytosol | 1.1.3.8 | BCM27_RS07050 | -
rxn07845_c0: D-glucarate hydro-lyase | D-Glucarate → H2O + 2-Dehydro-3-deoxy-D-glucarate | cytosol | 4.2.1.40 | BCM27_RS14895 | -
rxn01989_c0: D-Glucarate hydro-lyase | D-Glucarate → H2O + 5-Dehydro-4-deoxy-D-glucarate | cytosol | 4.2.1.40 | BCM27_RS14895 | -
rxn01634_c0: 5-Dehydro-4-deoxy-D-glucarate hydro-lyase (decarboxylating) | H+ + 5-Dehydro-4-deoxy-D-glucarate → H2O + CO2 + 2,5-Dioxopentanoate | cytosol | 4.2.1.41 | BCM27_RS14950 | -